AGORA2 Campylobacter jejuni subsp jejuni LMG 23269: Lysine metabolism
Organism: Campylobacter jejuni subsp jejuni LMG 23269
15 reactions and 21 genes.

- N2-Acetyl-L-aminoadipyl-delta-phosphate + NADPH -> N2-Acetyl-L-aminoadipate semialdehyde + NADP+ + phosphate in the cytosol. Lysine biosynthesis AAA pathway 2/AcetylCoA to Lysine, encoded by WP_002868665.1 or CJE114_RS00825. MetaNetX MNXR22677.
- 2-Oxoglutarate + N6-Acetyl-LL-2,6-diaminoheptanedioate <-> N Acetyl L 2 amino 6 oxopimelate + L-glutamate in the cytosol. Acetyl-L,L-diaminopimelate aminotransferase (EC 2.6.1.-), encoded by 889244.3.1043.peg or 889244.3.340.peg. MetaNetX MNXR36038.
- H2O + NAD+ + L-saccharopinate(1-) <-> L-allysine + L-glutamate + H+ + NADH in the cytosol. N6-(L-1,3-Dicarboxypropyl)-L-lysine:NAD+ oxidoreductase, encoded by WP_002854443.1. MetaNetX MNXR70279.
- 2-Oxoglutarate + N-Succinyl-LL-2,6-diaminoheptanedioate <-> L-glutamate + N-Succinyl-2-L-amino-6-oxoheptanedioate in the cytosol. succinyldiaminopimelate transaminase (EC 2.6.1.17), encoded by 889244.3.413_8.peg. MetaNetX MNXR32377.
- H2O + Lysopine + NADP+ <-> H+ + L-lysine + NADPH + Pyruvate in the cytosol. N2-(D-1-carboxylethyl)-L-lysine:NADP+ oxidoreductase (L-lysine-forming), encoded by CJE114_RS06045 or WP_002859150.1.
- H+ + L-lysine -> 1,5-Diaminopentane + CO2 in the cytosol. lysine decarboxylase (EC 4.1.1.18), encoded by WP_010891885.1 or CJE114_RS03815. MetaNetX MNXR3346.
- L-Aspartate 4-semialdehyde + Pyruvate <-> 4-hydroxy-tetrahydrodipicolinate + H2O + H+ in the cytosol. 4-hydroxy-tetrahydrodipicolinate synthase, encoded by 889244.3.165.peg.
- 4-hydroxy-tetrahydrodipicolinate + H+ + NADH <-> H2O + NAD+ + 2,3,4,5-Tetrahydrodipicolinate in the cytosol. 4-hydroxy-tetrahydrodipicolinate reductase, encoded by 889244.3.441.peg.
- H2O + Succinyl-CoA + 2,3,4,5-Tetrahydrodipicolinate -> CoA + N-Succinyl-2-L-amino-6-oxoheptanedioate in the cytosol. tetrahydrodipicolinate succinylase (EC 2.3.1.117), encoded by 889244.3.1281.peg. MetaNetX MNXR5036.
- D-lysine <-> 2,5-Diaminohexanoate in the cytosol. D-2,6-Diaminohexanoic acid 5,6-aminomutase, encoded by WP_002860511.1.
- H2O + N6-Acetyl-LL-2,6-diaminoheptanedioate <-> LL-2,6-Diaminoheptanedioate + Acetate in the cytosol. N-acetyl-L,L-diaminopimelate deacetylase (EC 3.5.1.47), encoded by 889244.3.1516_17.peg. MetaNetX MNXR6536.
- LL-2,6-Diaminoheptanedioate <-> meso-2,6-Diaminoheptanedioate in the cytosol. diaminopimelate epimerase (EC 5.1.1.7), encoded by CJE114_RS01075 or WP_002876348.1. MetaNetX MNXR1432.
- meso-2,6-Diaminoheptanedioate + H+ -> CO2 + L-lysine in the cytosol. diaminopimelate decarboxylase (EC 4.1.1.20), encoded by CJE114_RS02545 or WP_002869725.1. MetaNetX MNXR1430.
- H2O + N-Succinyl-LL-2,6-diaminoheptanedioate -> LL-2,6-Diaminoheptanedioate + Succinate in the cytosol. succinyl-diaminopimelate desuccinylase (EC 3.5.1.18), encoded by 889244.3.522.peg. MetaNetX MNXR4792.
- 2-oxoadipate(2-) + NAD+ + Ammonium <-> 2-aminomuconate(2-) + H2O + H+ + NADH in the cytosol. rxn01421, encoded by WP_002876034.1.